Fatty acid elongation in Clostridia bacterium UC5.1-1D10
Subsystem of 1697787.0 (lanl/friendlyNets), a genome-scale metabolic model of Clostridia bacterium UC5.1-1D10. It holds 13 reactions and 5 genes.
The model file names no subsystems; reactions are grouped by the subsystem or pathway that their identifiers have in BiGG, VMH, KEGG or MetaCyc, so a group may be only a fragment of its pathway.

reaction | equation | compartment | EC | gene rule | PMID
rxn03248_c0: Hexanoyl-CoA:acetyl-CoA C-acyltransferase | Hexanoyl-CoA + Acetyl-CoA ⇌ 3-Oxooctanoyl-CoA + CoA | cytosol | 2.3.1.16 | MCX7920624.1 | -
rxn03245_c0: (S)-Hydroxydecanoyl-CoA hydro-lyase | (S)-Hydroxydecanoyl-CoA ⇌ (2E)-Decenoyl-CoA + H2O | cytosol | 4.2.1.17, 4.2.1.74 | MCX7920837.1 or MCX7920830.1 | -
rxn02911_c0: (S)-3-Hydroxydodecanoyl-CoA hydro-lyase | (S)-3-Hydroxydodecanoyl-CoA ⇌ H2O + (2E)-Dodecenoyl-CoA | cytosol | 4.2.1.17, 4.2.1.74 | MCX7920837.1 or MCX7920830.1 | -
rxn03240_c0: (S)-3-Hydroxyhexadecanoyl-CoA hydro-lyase | (S)-3-Hydroxyhexadecanoyl-CoA ⇌ (2E)-Hexadecenoyl-CoA + H2O | cytosol | 4.2.1.17, 4.2.1.74 | MCX7920837.1 or MCX7920830.1 | -
rxn02680_c0: Octanoyl-CoA:acetyl-CoA C-acyltransferase | Acetyl-CoA + Octanoyl-CoA ⇌ 3-Oxodecanoyl-CoA + CoA | cytosol | 2.3.1.16 | MCX7920624.1 or MCX7920624.1 | -
rxn02804_c0: myristoyl-CoA:acetylCoA C-myristoyltransferase | Myristoyl-CoA + Acetyl-CoA ⇌ 3-Oxopalmitoyl-CoA + CoA | cytosol | 2.3.1.155, 2.3.1.16 | MCX7920624.1 | -
rxn03247_c0: (S)-Hydroxyoctanoyl-CoA hydro-lyase | (S)-Hydroxyoctanoyl-CoA ⇌ H2O + (2E)-Octenoyl-CoA | cytosol | 4.2.1.17, 4.2.1.74 | MCX7920837.1 or MCX7920830.1 | -
rxn03243_c0: Decanoyl-CoA:acetyl-CoA C-acyltransferase | Acetyl-CoA + Decanoyl-CoA ⇌ 3-Oxododecanoyl-CoA + CoA | cytosol | 2.3.1.16 | MCX7920624.1 or MCX7920624.1 | -
rxn03249_c0: (S)-Hydroxyhexanoyl-CoA:NAD+ oxidoreductase | (S)-Hydroxyhexanoyl-CoA + NAD ⇌ 3-Oxohexanoyl-CoA + NADH + H+ | cytosol | 1.1.1.211, 1.1.1.35 | MCX7922137.1 or MCX7920662.1 | -
rxn00874_c0: butanoyl-CoA:acetyl-CoA C-butanoyltransferase | Acetyl-CoA + Butyryl-CoA ⇌ CoA + 3-Oxohexanoyl-CoA | cytosol | 2.3.1.16, 2.3.1.9 | MCX7920624.1 or MCX7920624.1 | -
rxn03241_c0: (S)-3-Hydroxytetradecanoyl-CoA hydro-lyase | (S)-3-Hydroxytetradecanoyl-CoA ⇌ H2O + (2E)-Tetradecenoyl-CoA | cytosol | 4.2.1.17, 4.2.1.74 | MCX7920837.1 or MCX7920830.1 | -
rxn03250_c0: (S)-Hydroxyhexanoyl-CoA hydro-lyase | (S)-Hydroxyhexanoyl-CoA ⇌ H2O + (2E)-Hexenoyl-CoA | cytosol | 4.2.1.-, 4.2.1.17, 4.2.1.74 | MCX7920837.1 or MCX7920830.1 | -
rxn06510_c0: Lauroyl-CoA:acetyl-CoA C-acyltransferase | Acetyl-CoA + Lauroyl-CoA ⇌ 3-Oxotetradecanoyl-CoA + CoA | cytosol | 2.3.1.16 | MCX7920624.1 or MCX7920624.1 | -

Genes: MCX7920624.1, MCX7920837.1, MCX7920830.1, MCX7922137.1, MCX7920662.1